One subsystem of Pseudomonas_SEED_model (Waschina/gapseqEval), a genome-scale metabolic model of an organism or community that the file does not name: 3 reactions and 8 genes.
The model file names no subsystems; reactions are grouped by the subsystem or pathway that their identifiers have in BiGG, VMH, KEGG or MetaCyc, so a group may be only a fragment of its pathway.

reaction | equation | compartment | EC | gene rule | PMID
R Butane 2 3 diol NAD plus oxidoreductase | NAD + BDOH ⇌ NADH + H+ + ACTN | cytosol_0 | 1.1.1.4 | 6666666.524384.peg.4388 | -
Acetoin racemase | ACTN ⇌ (S)-Acetoin | cytosol_0 | 5.1.2.4 | 6666666.524384.peg.647 | -
Acetoacetate:CoA ligase (AMP-forming) | ATP + CoA + Acetoacetate → PPi + AMP + H+ + Acetoacetyl-CoA | cytosol_0 | 6.2.1.16 | 6666666.524384.peg.2112 or ((6666666.524384.peg.3495 or 6666666.524384.peg.3494 or 6666666.524384.peg.1703 or 6666666.524384.peg.4081) and 6666666.524384.peg.2702) | -

Subsystem: Butanoate metabolism